Benzoate degradation in an organism or community that the file does not name
Subsystem of Glutamicibacter_sp_S1_bc1_testmultiplegenomes (TheMEMOLab/SalmonMicrobialGenomeAtlas_SMGA), a genome-scale metabolic model of an organism or community that the file does not name. It holds 14 reactions and 19 genes.

1. 2-Oxo-2,5-dihydrofuran-5-acetate delta3-delat2-isomerase
   Muconolactone <-> 5-Oxo-4,5-dihydrofuran-2-acetate  (cytosol)
   Genes: Glutamicibacter_sp._S1_bc1__testmultiplegenomes.RAST.CDS.1826

2. 3-oxoadipate enol-lactone hydrolase, EC 3.1.1.24
   5-Oxo-4,5-dihydrofuran-2-acetate + Water -> 3-Oxoadipate + proton  (cytosol)
   Genes: Glutamicibacter_sp._S1_bc1__testmultiplegenomes.RAST.CDS.1388

3. 3-oxoadipate CoA-transferase, EC 2.8.3.6
   3-Oxoadipate + Succinyl-CoA -> 3-Oxoadipyl-CoA + Succinate  (cytosol)
   Genes: Glutamicibacter_sp._S1_bc1__testmultiplegenomes.RAST.CDS.1323 or Glutamicibacter_sp._S1_bc1__testmultiplegenomes.RAST.CDS.1322 or Glutamicibacter_sp._S1_bc1__testmultiplegenomes.RAST.CDS.2407 or Glutamicibacter_sp._S1_bc1__testmultiplegenomes.RAST.CDS.2408

4. 3-oxoadipyl-CoA thiolase, EC 2.3.1.16, 2.3.1.174
   Coenzyme A + 3-Oxoadipyl-CoA -> Acetyl-CoA + Succinyl-CoA  (cytosol)
   Genes: Glutamicibacter_sp._S1_bc1__testmultiplegenomes.RAST.CDS.885

5. 4-hydroxybenzoate,NADH:oxygen oxidoreductase (3-hydroxylating), EC 1.14.13.2, 1.14.13.33
   4-hydroxybenzoate + proton + Nicotinamide adenine dinucleotide phosphate - reduced + O2 -> Protocatechuate + Water + Nicotinamide adenine dinucleotide phosphate  (cytosol)
   Genes: Glutamicibacter_sp._S1_bc1__testmultiplegenomes.RAST.CDS.2388

6. protocatechuate 3,4-dioxygenase
   Protocatechuate + O2 -> 3-Carboxy-cis,cis-muconate + 2 proton  (cytosol)
   Genes: Glutamicibacter_sp._S1_bc1__testmultiplegenomes.RAST.CDS.2386 or Glutamicibacter_sp._S1_bc1__testmultiplegenomes.RAST.CDS.2387

7. 2-Carboxy-2,5-dihydro-5-oxofuran-2-acetate lyase (decyclizing)
   2-Carboxy-2,5-dihydro-5-oxofuran-2-acetate <-> 3-Carboxy-cis,cis-muconate + proton  (cytosol)
   Genes: Glutamicibacter_sp._S1_bc1__testmultiplegenomes.RAST.CDS.2385

8. benzoate 1,2-dioxygenase, EC 1.14.12.10
   benzoate + proton + Nicotinamide adenine dinucleotide - reduced + O2 -> cis-1,2-dihydroxycyclohexa-3,5-diene-1-carboxylate + Nicotinamide adenine dinucleotide  (cytosol)
   Genes: Glutamicibacter_sp._S1_bc1__testmultiplegenomes.RAST.CDS.1838 or Glutamicibacter_sp._S1_bc1__testmultiplegenomes.RAST.CDS.1839

9. 1,2-dihydrodihydroxybenzoate dehydrogenase, EC 1.3.1.25
   cis-1,2-dihydroxycyclohexa-3,5-diene-1-carboxylate + Nicotinamide adenine dinucleotide -> Catechol + Carbon dioxide + proton + Nicotinamide adenine dinucleotide - reduced  (cytosol)
   Genes: Glutamicibacter_sp._S1_bc1__testmultiplegenomes.RAST.CDS.1836

10. catechol 1,2-dioxygenase, EC 1.13.11.1
   Catechol + O2 -> cis,cis-Muconate + proton  (cytosol)
   Genes: Glutamicibacter_sp._S1_bc1__testmultiplegenomes.RAST.CDS.1827 or Glutamicibacter_sp._S1_bc1__testmultiplegenomes.RAST.CDS.1828

11. muconate cycloisomerase, EC 5.5.1.1
   cis,cis-Muconate + proton <-> mucolactone  (cytosol)
   Genes: Glutamicibacter_sp._S1_bc1__testmultiplegenomes.RAST.CDS.1825

12. Catechol:oxygen 2,3-oxidoreductase(decyclizing)
   Catechol + O2 <-> 2-Hydroxymuconate semialdehyde  (cytosol)
   Genes: Glutamicibacter_sp._S1_bc1__testmultiplegenomes.RAST.CDS.3443

13. Benzoate 1,2-dioxygenase, NADP
   benzoate + proton + Nicotinamide adenine dinucleotide phosphate - reduced + O2 -> cis-1,2-dihydroxycyclohexa-3,5-diene-1-carboxylate + Nicotinamide adenine dinucleotide phosphate  (cytosol)
   Genes: Glutamicibacter_sp._S1_bc1__testmultiplegenomes.RAST.CDS.1838 or Glutamicibacter_sp._S1_bc1__testmultiplegenomes.RAST.CDS.1839

14. 4-carboxymuconolactone decarboxylase, EC 4.1.1.44
   2-Carboxy-2,5-dihydro-5-oxofuran-2-acetate + proton -> 5-Oxo-4,5-dihydrofuran-2-acetate + Carbon dioxide  (cytosol)
   Genes: Glutamicibacter_sp._S1_bc1__testmultiplegenomes.RAST.CDS.2383

Genes: Glutamicibacter_sp._S1_bc1__testmultiplegenomes.RAST.CDS.1826, Glutamicibacter_sp._S1_bc1__testmultiplegenomes.RAST.CDS.2386, Glutamicibacter_sp._S1_bc1__testmultiplegenomes.RAST.CDS.2387, Glutamicibacter_sp._S1_bc1__testmultiplegenomes.RAST.CDS.1323, Glutamicibacter_sp._S1_bc1__testmultiplegenomes.RAST.CDS.1322, Glutamicibacter_sp._S1_bc1__testmultiplegenomes.RAST.CDS.2407, Glutamicibacter_sp._S1_bc1__testmultiplegenomes.RAST.CDS.2408, Glutamicibacter_sp._S1_bc1__testmultiplegenomes.RAST.CDS.885, Glutamicibacter_sp._S1_bc1__testmultiplegenomes.RAST.CDS.2388, Glutamicibacter_sp._S1_bc1__testmultiplegenomes.RAST.CDS.1838, Glutamicibacter_sp._S1_bc1__testmultiplegenomes.RAST.CDS.1839, Glutamicibacter_sp._S1_bc1__testmultiplegenomes.RAST.CDS.1836, Glutamicibacter_sp._S1_bc1__testmultiplegenomes.RAST.CDS.1827, Glutamicibacter_sp._S1_bc1__testmultiplegenomes.RAST.CDS.1828, Glutamicibacter_sp._S1_bc1__testmultiplegenomes.RAST.CDS.2383, Glutamicibacter_sp._S1_bc1__testmultiplegenomes.RAST.CDS.3443, Glutamicibacter_sp._S1_bc1__testmultiplegenomes.RAST.CDS.1825, Glutamicibacter_sp._S1_bc1__testmultiplegenomes.RAST.CDS.1388, Glutamicibacter_sp._S1_bc1__testmultiplegenomes.RAST.CDS.2385